The Consensus Genome-Scale Metabolic Model of Yeast (hongzhonglu/digital_cell_course): Pantothenate and coa biosynthesis
Organism: Saccharomyces cerevisiae S288C
9 reactions and 10 genes.

1. 2-dehydropantoate 2-reductase (r_0019), EC 1.1.1.169
   2-dehydropantoate + H+ + NADPH → (R)-pantoate + NADP(+)  (cytoplasm)
   Genes: PAN5

2. pantothenate synthase (r_0843), EC 6.3.2.1
   (R)-pantoate + ATP + beta-alanine → (R)-pantothenate + AMP + diphosphate + H+  (cytoplasm)
   Genes: PAN6

3. pantothenate kinase (r_0842), EC 2.7.1.33
   (R)-pantothenate + ATP → (R)-4'-phosphopantothenic acid + ADP + H+  (cytoplasm)
   Genes: CAB1

4. phosphopantothenate-cysteine ligase (r_0905), EC 6.3.2.5
   (R)-4'-phosphopantothenic acid + CTP + L-cysteine → CMP + diphosphate + H+ + N-[(R)-4-phosphonopantothenoyl]-L-cysteine  (cytoplasm)
   Genes: CAB2

5. phosphopantothenoylcysteine decarboxylase (r_0906), EC 4.1.1.36
   H+ + N-[(R)-4-phosphonopantothenoyl]-L-cysteine → CO2 + pantetheine 4'-phosphate  (cytoplasm)
   Genes: CAB3 and SIS2 and VHS3

6. pantetheine-phosphate adenylyltransferase (r_0841), EC 2.7.7.3
   ATP + H+ + pantetheine 4'-phosphate → 3'-dephospho-CoA + diphosphate  (cytoplasm)
   Genes: CAB4
   Evidence: PMID 19266201

7. dephospho-CoA kinase (r_1736)
   3'-dephospho-CoA + ATP → ADP + CoA + H+  (cytoplasm)
   Genes: CAB5

8. 3-methyl-2-oxobutanoate hydroxymethyltransferase (r_0063), EC 2.1.2.11
   3-methyl-2-oxobutanoate + 5,10-methylenetetrahydrofolate + H2O → 2-dehydropantoate + THF  (mitochondrion)
   Genes: ECM31

9. panthetheine-phosphate adenylyltransferase (r_1997)
   ATP + H+ + pantetheine 4'-phosphate → 3'-dephospho-CoA + diphosphate  (mitochondrion)

Genes: PAN5, ECM31, CAB4, CAB1, PAN6, CAB2, CAB3, SIS2, VHS3, CAB5